AGORA2 Staphylococcus aureus M1142: Naphthalene degradation
Organism: Staphylococcus aureus M1142
3 reactions and 1 gene.

- 4-Hydroxymethylsalicylate + 2 H+ + NADH + O2 -> 4-Hydroxymethylcatechol + CO2 + H2O + NAD+ in the cytosol. salicylate,NADH:oxygen oxidoreductase (EC 1.14.13.1), encoded by WW9_RS12665.
- 2 H+ + m-Cresotic acid + NADH + O2 -> 4-Methylcatechol + CO2 + H2O + NAD+ in the cytosol. salicylate,NADH:oxygen oxidoreductase (EC 1.14.13.1), encoded by WW9_RS12665.
- 3-Methylsalicylate + 2 H+ + NADH + O2 -> 3-Methylcatechol + CO2 + H2O + NAD+ in the cytosol. salicylate,NADH:oxygen oxidoreductase (EC 1.14.13.1), encoded by WW9_RS12665.